C_beijerinckii_13821 (DriesClose/Validation-PaRMMoSaHN): (5Z)-dodecenoate biosynthesis I
Organism: an organism or community that the file does not name
56 reactions and 11 genes.

1. Dodecanoyl-[acyl-carrier protein]:malonyl-CoA C-acyltransferase(decarboxylating, oxoacyl- and enoyl-reducing) (rxn05324_c0), EC 1.3.1.9
   H+ + NADH + (2E)-Dodecenoyl-[acp] -> NAD + Dodecanoyl-ACP  (cytosol)
   Genes: EGBHEG_01665 or EGBHEG_01720

2. dodecanoyl-[acyl-carrier-protein]:malonyl-[acyl-carrier-protein] C-acyltransferase (decarboxylating) (rxn05345_c0), EC 2.3.1.179, 2.3.1.41
   H+ + Dodecanoyl-ACP + Malonyl-acyl-carrierprotein- -> CO2 + 3-oxotetradecanoyl-acp + ACP  (cytosol)
   Genes: EGBHEG_01720 or EGBHEG_11405 or EGBHEG_18875 or EGBHEG_18895 or EGBHEG_25505 or EGBHEG_25510 or EGBHEG_25580

3. (3R)-3-Hydroxytetradecanoyl-[acyl-carrier-protein]:NADP+ oxidoreductase (rxn05342_c0), EC 2.3.1.86
   NADP + HMA <-> H+ + NADPH + 3-oxotetradecanoyl-acp  (cytosol)
   Genes: EGBHEG_01720 or EGBHEG_12445 or EGBHEG_14800

4. (3R)-3-Hydroxybutanoyl-[acyl-carrier-protein] hydro-lyase (rxn05329_c0), EC 4.2.1.59, 4.2.1.58, 4.2.1.60, 4.2.1.61
   (R)-3-Hydroxybutanoyl-[acyl-carrier protein] -> H2O + But-2-enoyl-[acyl-carrier protein]  (cytosol)
   Genes: EGBHEG_18905

5. Butyryl-[acyl-carrier protein]:malonyl-CoA C-acyltransferase(decarboxylating, oxoacyl- and enoyl-reducing) (rxn05322_c0), EC 1.3.1.9
   H+ + NADH + But-2-enoyl-[acyl-carrier protein] -> NAD + Butyryl-ACP  (cytosol)
   Genes: EGBHEG_01665 or EGBHEG_01720

6. butyryl-[acyl-carrier protein]:malonyl-[acyl-carrier-protein] C-acyltransferase (decarboxylating) (rxn05346_c0), EC 2.3.1.179, 2.3.1.41
   H+ + Butyryl-ACP + Malonyl-acyl-carrierprotein- -> CO2 + 3-Oxohexanoyl-[acp] + ACP  (cytosol)
   Genes: EGBHEG_01720 or EGBHEG_11405 or EGBHEG_18875 or EGBHEG_18895 or EGBHEG_25505 or EGBHEG_25510 or EGBHEG_25580

7. (3R)-3-Hydroxyhexanoyl-[acyl-carrier-protein]:NADP+ oxidoreductase (rxn05337_c0), EC 2.3.1.86
   NADP + D-3-Hydroxyhexanoyl-[acp] <-> H+ + NADPH + 3-Oxohexanoyl-[acp]  (cytosol)
   Genes: EGBHEG_01720 or EGBHEG_12445 or EGBHEG_14800

8. 3-hydroxyacyl-[acyl-carrier-protein] dehydratase (n-C4:0) (rxn07981_c0), EC 4.2.1.59, 4.2.1.58, 4.2.1.60, 4.2.1.61
   (R)-3-Hydroxyacyl-[acyl-carrier protein] <-> H2O + But-2-enoyl-[acyl-carrier protein]  (cytosol)
   Genes: EGBHEG_18905

9. (3R)-3-Hydroxybutanoyl-[acyl-carrier-protein] hydro-lyase (rxn05330_c0), EC 2.3.1.86
   D-3-Hydroxyhexanoyl-[acp] <-> H2O + (2E)-Hexenoyl-[acp]  (cytosol)
   Genes: EGBHEG_01720 or EGBHEG_18905

10. Hexanoyl-[acyl-carrier protein]:malonyl-CoA C-acyltransferase(decarboxylating, oxoacyl- and enoyl-reducing) (rxn05326_c0), EC 1.3.1.9
   H+ + NADH + (2E)-Hexenoyl-[acp] -> NAD + Hexanoyl-ACP  (cytosol)
   Genes: EGBHEG_01665 or EGBHEG_01720

11. hexanoyl-[acyl-carrier protein]:malonyl-[acyl-carrier-protein] C-acyltransferase (decarboxylating) (rxn05350_c0), EC 2.3.1.179, 2.3.1.41
   H+ + Hexanoyl-ACP + Malonyl-acyl-carrierprotein- -> CO2 + 3-oxooctanoyl-acp + ACP  (cytosol)
   Genes: EGBHEG_01720 or EGBHEG_11405 or EGBHEG_18875 or EGBHEG_18895 or EGBHEG_25505 or EGBHEG_25510 or EGBHEG_25580

12. (3R)-3-Hydroxyoctanoyl-[acyl-carrier-protein]:NADP+ oxidoreductase (rxn05341_c0), EC 2.3.1.86
   NADP + (R)-3-Hydroxyoctanoyl-[acyl-carrier protein] <-> H+ + NADPH + 3-oxooctanoyl-acp  (cytosol)
   Genes: EGBHEG_01720 or EGBHEG_12445 or EGBHEG_14800

13. (3R)-3-Hydroxypalmitoyl-[acyl-carrier-protein] hydro-lyase (rxn05332_c0), EC 2.3.1.86
   R-3-hydroxypalmitoyl-acyl-carrierprotein- <-> H2O + (2E)-Hexadecenoyl-[acp]  (cytosol)
   Genes: EGBHEG_01720 or EGBHEG_18905

14. Hexadecanoyl-[acyl-carrier protein]:malonyl-CoA C-acyltransferase(decarboxylating, oxoacyl- and enoyl-reducing) (rxn05328_c0), EC 1.3.1.9
   H+ + NADH + (2E)-Hexadecenoyl-[acp] -> NAD + hexadecanoyl-acp  (cytosol)
   Genes: EGBHEG_01665 or EGBHEG_01720

15. trans hexadecenoyl-[acp] reductase (rxn08392_c0), EC 1.3.1.9
   H+ + NADH + (2E)-Hexadecenoyl-[acp] -> NAD + Palmitoyl-ACP  (cytosol)
   Genes: EGBHEG_01665

16. 3-oxoacyl-[acyl-carrier-protein] synthase (n-C18:0) (rxn08001_c0), EC 2.3.1.179, 2.3.1.41
   H+ + Malonyl-acyl-carrierprotein- + Palmitoyl-ACP -> CO2 + ACP + 3-Oxooctadecanoyl-[acyl-carrier protein]  (cytosol)
   Genes: EGBHEG_11405 or EGBHEG_18895 or EGBHEG_25505 or EGBHEG_25510

17. 3-oxoacyl-[acyl-carrier-protein] reductase (n-C18:0) (rxn07992_c0), EC 1.1.1.100
   H+ + NADPH + 3-Oxooctadecanoyl-[acyl-carrier protein] <-> NADP + R-3-Hydroxyoctadecanoyl-acyl-carrierprotein-  (cytosol)
   Genes: EGBHEG_12445 or EGBHEG_14800

18. 3-hydroxyacyl-[acyl-carrier-protein] dehydratase (n-C18:0) (rxn07979_c0), EC 4.2.1.59, 4.2.1.58, 4.2.1.60, 4.2.1.61
   R-3-Hydroxyoctadecanoyl-acyl-carrierprotein- -> H2O + trans-octadec-2-enoyl-[acyl-carrier protein]  (cytosol)
   Genes: EGBHEG_18905

19. (3R)-3-Hydroxybutanoyl-[acyl-carrier-protein] hydro-lyase (rxn05334_c0), EC 2.3.1.86
   (R)-3-Hydroxyoctanoyl-[acyl-carrier protein] -> H2O + (2E)-Octenoyl-[acp]  (cytosol)
   Genes: EGBHEG_01720 or EGBHEG_18905

20. Octanoyl-[acyl-carrier protein]:malonyl-CoA C-acyltransferase(decarboxylating, oxoacyl- and enoyl-reducing) (rxn05325_c0), EC 1.3.1.9
   H+ + NADH + (2E)-Octenoyl-[acp] -> NAD + Octanoyl-ACP  (cytosol)
   Genes: EGBHEG_01665 or EGBHEG_01720

21. Octanoyl-[acyl-carrier protein]:malonyl-[acyl-carrier-protein] C-acyltransferase (decarboxylating) (rxn05343_c0), EC 2.3.1.179, 2.3.1.41
   H+ + Octanoyl-ACP + Malonyl-acyl-carrierprotein- -> CO2 + 3-oxodecanoyl-acp + ACP  (cytosol)
   Genes: EGBHEG_01720 or EGBHEG_11405 or EGBHEG_18875 or EGBHEG_18895 or EGBHEG_25505 or EGBHEG_25510 or EGBHEG_25580

22. (3R)-3-Hydroxydecanoyl-[acyl-carrier-protein]:NADP+ oxidoreductase (rxn05338_c0), EC 2.3.1.86
   H+ + NADPH + 3-oxodecanoyl-acp -> NADP + (R)-3-Hydroxydecanoyl-[acyl-carrier protein]  (cytosol)
   Genes: EGBHEG_01720 or EGBHEG_12445 or EGBHEG_14800

23. (3R)-3-Hydroxybutanoyl-[acyl-carrier-protein] hydro-lyase (rxn05333_c0), EC 2.3.1.86
   (R)-3-Hydroxydecanoyl-[acyl-carrier protein] <-> H2O + (2E)-Decenoyl-[acp]  (cytosol)
   Genes: EGBHEG_01720 or EGBHEG_18905

24. Decanoyl-[acyl-carrier protein]:malonyl-CoA C-acyltransferase(decarboxylating, oxoacyl- and enoyl-reducing) (rxn05327_c0), EC 1.3.1.9
   H+ + NADH + (2E)-Decenoyl-[acp] -> NAD + Decanoyl-ACP  (cytosol)
   Genes: EGBHEG_01665 or EGBHEG_01720

25. Decanoyl-[acyl-carrier protein]:malonyl-[acyl-carrier-protein] C-acyltransferase (decarboxylating) (rxn05348_c0), EC 2.3.1.179, 2.3.1.41
   H+ + Decanoyl-ACP + Malonyl-acyl-carrierprotein- -> CO2 + 3-oxododecanoyl-acp + ACP  (cytosol)
   Genes: EGBHEG_01720 or EGBHEG_11405 or EGBHEG_18875 or EGBHEG_18895 or EGBHEG_25505 or EGBHEG_25510 or EGBHEG_25580

26. (3R)-3-Hydroxydodecanoyl-[acyl-carrier-protein]:NADP+ oxidoreductase (rxn05340_c0), EC 2.3.1.86
   NADP + D-3-Hydroxydodecanoyl-[acp] <-> H+ + NADPH + 3-oxododecanoyl-acp  (cytosol)
   Genes: EGBHEG_01720 or EGBHEG_12445 or EGBHEG_14800

27. (3R)-3-Hydroxypalmitoyl-[acyl-carrier-protein] hydro-lyase (rxn05335_c0), EC 2.3.1.86
   HMA <-> H2O + (2E)-Tetradecenoyl-[acp]  (cytosol)
   Genes: EGBHEG_01720 or EGBHEG_18905

28. Tetradecanoyl-[acyl-carrier protein]:malonyl-CoA C-acyltransferase(decarboxylating, oxoacyl- and enoyl-reducing) (rxn05323_c0), EC 1.3.1.9
   H+ + NADH + (2E)-Tetradecenoyl-[acp] -> NAD + Myristoyl-ACP  (cytosol)
   Genes: EGBHEG_01665 or EGBHEG_01720

29. Tetradecanoyl-[acyl-carrier protein]:malonyl-[acyl-carrier-protein] C-acyltransferase (decarboxylating) (rxn05344_c0), EC 2.3.1.179, 2.3.1.41
   H+ + Myristoyl-ACP + Malonyl-acyl-carrierprotein- -> CO2 + 3-oxohexadecanoyl-acp + ACP  (cytosol)
   Genes: EGBHEG_01720 or EGBHEG_11405 or EGBHEG_18875 or EGBHEG_18895 or EGBHEG_25505 or EGBHEG_25510 or EGBHEG_25580

30. (3R)-3-Hydroxypalmitoyl-[acyl-carrier-protein]:NADP+ oxidoreductase (rxn05336_c0), EC 2.3.1.86
   NADP + R-3-hydroxypalmitoyl-acyl-carrierprotein- <-> H+ + NADPH + 3-oxohexadecanoyl-acp  (cytosol)
   Genes: EGBHEG_01720 or EGBHEG_12445 or EGBHEG_14800

31. (3R)-3-Hydroxybutanoyl-[acyl-carrier protein]:NADP+ oxidoreductase (rxn05339_c0), EC 2.3.1.86
   NADP + (R)-3-Hydroxybutanoyl-[acyl-carrier protein] <-> H+ + NADPH + Acetoacetyl-ACP  (cytosol)
   Genes: EGBHEG_01720 or EGBHEG_12445 or EGBHEG_14800

32. Acyl-[acyl-carrier-protein]:malonyl-[acyl-carrier-protein] C-acyltransferase (decarboxylating) (rxn05347_c0), EC 2.3.1.179, 2.3.1.41
   H+ + Malonyl-acyl-carrierprotein- + Acetyl-ACP -> CO2 + Acetoacetyl-ACP + ACP  (cytosol)
   Genes: EGBHEG_01720 or EGBHEG_11405 or EGBHEG_18875 or EGBHEG_18895 or EGBHEG_25505 or EGBHEG_25510 or EGBHEG_25580

33. acyl-[acyl-carrier-protein]:NAD+ oxidoreductase (rxn05994_c0), EC 1.3.1.9
   H+ + NADH + trans-2,3-Dehydroacyl-[acyl-carrier protein] -> NAD + Acyl-[acyl-carrier protein]  (cytosol)
   Genes: EGBHEG_01665

34. (3R)-3-Hydroxypalmitoyl-[acyl-carrier protein] hydro-lyase (rxn06698_c0), EC 4.2.1.59, 4.2.1.58, 4.2.1.60, 4.2.1.61
   R-3-hydroxypalmitoyl-acyl-carrierprotein- <-> H2O + 2-Hexadecenoyl-[acyl-carrier protein]  (cytosol)
   Genes: EGBHEG_18905

35. rxn07579 (rxn07579_c0), EC 1.3.1.9
   H+ + NADH + (2E)-Octadecenoyl-[acp] -> NAD + Stearoyl-[acyl-carrier protein]  (cytosol)
   Genes: EGBHEG_01665

36. 3-oxoacyl-[acyl-carrier-protein] synthase (n-C12:1) (rxn07997_c0), EC 2.3.1.179, 2.3.1.41
   H+ + Malonyl-acyl-carrierprotein- + cis-dec-3-enoyl-[acyl-carrier protein] -> CO2 + ACP + 3-oxo-cis-dodec-5-enoyl-[acyl-carrier protein]  (cytosol)
   Genes: EGBHEG_11405 or EGBHEG_18895 or EGBHEG_25505 or EGBHEG_25510

37. 3-oxoacyl-[acyl-carrier-protein] reductase (n-C12:1) (rxn07987_c0), EC 1.1.1.100
   H+ + NADPH + 3-oxo-cis-dodec-5-enoyl-[acyl-carrier protein] <-> NADP + (R)-3-hydroxy-cis-dodec-5-enoyl-[acyl-carrier protein]  (cytosol)
   Genes: EGBHEG_12445 or EGBHEG_14800

38. 3-hydroxyacyl-[acyl-carrier-protein] dehydratase (n-C12:1) (rxn07976_c0), EC 4.2.1.59, 4.2.1.58, 4.2.1.60, 4.2.1.61
   (R)-3-hydroxy-cis-dodec-5-enoyl-[acyl-carrier protein] -> H2O + trans-3-cis-5-dodecenoyl-[acyl-carrier protein]  (cytosol)
   Genes: EGBHEG_18905

39. enoyl-[acyl-carrier-protein] reductase (NADH) (n-C12:1) (rxn08386_c0), EC 1.3.1.9
   H+ + NADH + trans-3-cis-5-dodecenoyl-[acyl-carrier protein] <-> NAD + cis-dodec-5-enoyl-[acyl-carrier protein]  (cytosol)
   Genes: EGBHEG_01665

40. 3-oxoacyl-[acyl-carrier-protein] synthase (n-C14:1) (rxn07998_c0), EC 2.3.1.179, 2.3.1.41
   H+ + Malonyl-acyl-carrierprotein- + cis-dodec-5-enoyl-[acyl-carrier protein] -> CO2 + ACP + 3-oxo-cis-myristol-7-eoyl-[acyl-carrier protein]  (cytosol)
   Genes: EGBHEG_11405 or EGBHEG_18895 or EGBHEG_25505 or EGBHEG_25510

41. 3-oxoacyl-[acyl-carrier-protein] reductase (n-C14:1) (rxn07989_c0), EC 1.1.1.100
   H+ + NADPH + 3-oxo-cis-myristol-7-eoyl-[acyl-carrier protein] <-> NADP + (R)-3-hydroxy-cis-myristol-7-eoyl-[acyl-carrier protein]  (cytosol)
   Genes: EGBHEG_12445 or EGBHEG_14800

42. 3-hydroxyacyl-[acyl-carrier-protein] dehydratase (n-C14:1) (rxn07977_c0), EC 4.2.1.59, 4.2.1.58, 4.2.1.60, 4.2.1.61
   (R)-3-hydroxy-cis-myristol-7-eoyl-[acyl-carrier protein] -> H2O + trans-3-cis-7-myristoleoyl-[acyl-carrier protein]  (cytosol)
   Genes: EGBHEG_18905

43. enoyl-[acyl-carrier-protein] reductase (NADH) (n-C14:1) (rxn08390_c0), EC 1.3.1.9
   H+ + NADH + trans-3-cis-7-myristoleoyl-[acyl-carrier protein] <-> NAD + Tetradecenoyl-ACP  (cytosol)
   Genes: EGBHEG_01665

44. 3-oxoacyl-[acyl-carrier-protein] synthase (n-C16:1) (rxn08000_c0), EC 2.3.1.179, 2.3.1.41
   H+ + Malonyl-acyl-carrierprotein- + Tetradecenoyl-ACP -> CO2 + ACP + 3-oxo-cis-palm-9-eoyl-[acyl-carrier protein]  (cytosol)
   Genes: EGBHEG_11405 or EGBHEG_18895 or EGBHEG_25505 or EGBHEG_25510

45. 3-oxoacyl-[acyl-carrier-protein] reductase (n-C16:1) (rxn07991_c0), EC 1.1.1.100
   H+ + NADPH + 3-oxo-cis-palm-9-eoyl-[acyl-carrier protein] <-> NADP + (R)-3-hydroxy-cis-palm-9-eoyl-[acyl-carrier protein]  (cytosol)
   Genes: EGBHEG_12445 or EGBHEG_14800

46. 3-hydroxyacyl-[acyl-carrier-protein] dehydratase (n-C16:1) (rxn07978_c0), EC 4.2.1.59, 4.2.1.58, 4.2.1.60, 4.2.1.61
   (R)-3-hydroxy-cis-palm-9-eoyl-[acyl-carrier protein] -> H2O + trans-3-cis-9-palmitoleoyl-[acyl-carrier protein]  (cytosol)
   Genes: EGBHEG_18905

47. enoyl-[acyl-carrier-protein] reductase (NADH) (n-C16:1) (rxn08394_c0), EC 1.3.1.9
   H+ + NADH + trans-3-cis-9-palmitoleoyl-[acyl-carrier protein] <-> NAD + Hexadecenoyl-ACP  (cytosol)
   Genes: EGBHEG_01665

48. 3-oxoacyl-[acyl-carrier-protein] synthase (n-C18:1) (rxn08002_c0), EC 2.3.1.179, 2.3.1.41
   H+ + Malonyl-acyl-carrierprotein- + Hexadecenoyl-ACP -> CO2 + ACP + 3-oxo-cis-vacc-11-enoyl-[acyl-carrier protein]  (cytosol)
   Genes: EGBHEG_11405 or EGBHEG_18895 or EGBHEG_25505 or EGBHEG_25510

49. 3-oxoacyl-[acyl-carrier-protein] reductase (n-C18:1) (rxn07993_c0), EC 1.1.1.100
   H+ + NADPH + 3-oxo-cis-vacc-11-enoyl-[acyl-carrier protein] <-> NADP + (R)-3-hydroxy-cis-vacc-11-enoyl-[acyl-carrier protein]  (cytosol)
   Genes: EGBHEG_12445 or EGBHEG_14800

50. 3-hydroxyacyl-[acyl-carrier-protein] dehydratase (n-C18:1) (rxn07980_c0), EC 4.2.1.59, 4.2.1.58, 4.2.1.60, 4.2.1.61
   (R)-3-hydroxy-cis-vacc-11-enoyl-[acyl-carrier protein] -> H2O + trans-3-cis-11-vacceoyl-[acyl-carrier protein]  (cytosol)
   Genes: EGBHEG_18905

51. enoyl-[acyl-carrier-protein] reductase (NADH) (n-C18:1) (rxn08398_c0), EC 1.3.1.9
   H+ + NADH + trans-3-cis-11-vacceoyl-[acyl-carrier protein] <-> NAD + Octadecenoyl-ACP  (cytosol)
   Genes: EGBHEG_01665

52. b-ketoacyl synthetase (Iso-C14:0) (rxn13667_c0), EC 2.3.1.179, 2.3.1.41
   12 H+ + 8 NADPH + 4 Malonyl-acyl-carrierprotein- + Iso-C6:0 ACP -> 4 H2O + 4 CO2 + 8 NADP + 4 ACP + Iso-C14:0 ACP  (cytosol)
   Genes: EGBHEG_11405 or EGBHEG_18895 or EGBHEG_25505 or EGBHEG_25510

53. b-ketoacyl synthetase (Iso-C15:0) (rxn13668_c0), EC 2.3.1.179, 2.3.1.41
   12 H+ + 8 NADPH + 4 Malonyl-acyl-carrierprotein- + Iso-C7:0 ACP -> 4 H2O + 4 CO2 + 8 NADP + 4 ACP + iso-C15:0 ACP  (cytosol)
   Genes: EGBHEG_11405 or EGBHEG_18895 or EGBHEG_25505 or EGBHEG_25510

54. b-ketoacyl synthetase (C15:0) (rxn13669_c0), EC 2.3.1.179, 2.3.1.41
   15 H+ + 10 NADPH + 5 Malonyl-acyl-carrierprotein- + Fatty Acid (n-C5:0 ACP) -> 5 H2O + 5 CO2 + 10 NADP + 5 ACP + pentadecanoyl-ACP (n-C15:0ACP)  (cytosol)
   Genes: EGBHEG_11405 or EGBHEG_18895 or EGBHEG_25505 or EGBHEG_25510

55. b-ketoacyl synthetase (Iso-C16:0) (rxn13671_c0), EC 2.3.1.179, 2.3.1.41
   15 H+ + 10 NADPH + 5 Malonyl-acyl-carrierprotein- + Iso-C6:0 ACP -> 5 H2O + 5 CO2 + 10 NADP + 5 ACP + Iso-C16:0 ACP  (cytosol)
   Genes: EGBHEG_11405 or EGBHEG_18895 or EGBHEG_25505 or EGBHEG_25510

56. b-ketoacyl synthetase (C17:0) (rxn13673_c0), EC 2.3.1.179, 2.3.1.41
   18 H+ + 12 NADPH + 6 Malonyl-acyl-carrierprotein- + Fatty Acid (n-C5:0 ACP) -> 6 H2O + 6 CO2 + 12 NADP + 6 ACP + heptadecanoyl-ACP (n-C17:0ACP)  (cytosol)
   Genes: EGBHEG_11405 or EGBHEG_18895 or EGBHEG_25505 or EGBHEG_25510